# Two-component system - Vibrio anguillarum 775
KEGG pathway van02020
Organism: Vibrio anguillarum 775 (Prokaryotes > Bacteria > other Gammaproteobacteria > Vibrio)
The steps and any description are KEGG's general ones. This genome's genes are matched to them by orthology.
Class: Environmental Information Processing > Signal transduction

Two-component signal transduction systems enable bacteria to sense, respond, and adapt to changes in their environment or in their intracellular state. Each two-component system consists of a sensor protein-histidine kinase (HK) and a response regulator (RR). In the prototypical two-component pathway, the sensor HK phosphorylates its own conserved His residue in response to a signal(s) in the environment. Subsequently, the phosphoryl group of HK is transferred onto a specific Asp residue on the RR. The activated RR can then effect changes in cellular physiology, often by regulating gene expression. Two-component pathways thus often enable cells to sense and respond to stimuli by inducing changes in transcription.

## Interactions and regulation (reference wiring, genes placed by orthology)
Orthophosphate is linked to VAA_00542 [phoR] (relation type not given).
VAA_00542 [phoR] activates VAA_00543 [phoB] by phosphorylation.
Nitrate/Nitrite is linked to VAA_01058 [narQ] (relation type not given).
VAA_01058 [narQ] activates VAA_01059 [narP] by phosphorylation.
Potassium cation is linked to VAA_00623 [envZ] (relation type not given).
VAA_00623 [envZ] activates VAA_00624 [ompR] by phosphorylation.
D-Glucose 6-phosphate is linked to VAA_01824 [uhpC]/VAA_01562 [uhpC]/VAA_00943 [uhpC] (relation type not given).
VAA_01824 [uhpC]/VAA_01562 [uhpC]/VAA_00943 [uhpC] activates VAA_00942 [uhpB].
VAA_00942 [uhpB] activates VAA_00941 [uhpA] by phosphorylation.
VAA_00941 [uhpA] induces expression of VAA_00940 [uhpT].
L-Fucose is linked to VAA_01825 [fusK] (relation type not given).
VAA_01825 [fusK] activates VAA_01826 [fusR] by phosphorylation.
VAA_02048 [rstB]/VAA_01138 [rstB] activates VAA_02049 [rstA] by phosphorylation.
VAA_02572 [cpxA] activates VAA_02573 [cpxR] by phosphorylation.
VAA_02573 [cpxR] induces expression of VAA_03741 [degP].
VAA_03253 [evgS] activates VAA_00002 [evgA] by phosphorylation.
Trimethylamine N-oxide is linked to VAA_01560 [torS] (relation type not given).
VAA_01560 [torS] activates VAA_02169 [torR] by phosphorylation.
VAA_02169 [torR] induces expression of VAA_02146 [torC], VAA_02145 [torA] and VAA_02170 [torD].
L-Noradrenaline/L-Adrenaline activates VAA_03292 [qseC].
VAA_03292 [qseC] activates VAA_03293 [qseB] by phosphorylation.
VAA_03293 [qseB] induces expression of VAA_03470 [fliC] group (VAA_03470 [fliC], VAA_03469 [fliC], VAA_03467 [fliC], VAA_03511 [fliC], VAA_03510 [fliC]), VAA_03389 [fliA] and VAA_01162 [motA].
Ubiquinone/Menaquinone/2-Demethylmenaquinone inhibits VAA_03689 [arcB].
VAA_03689 [arcB] activates VAA_03687 [arcA] by phosphorylation.
VAA_03579 [glnD] activates VAA_03557 [glnB].
VAA_03557 [glnB] activates VAA_00666 [glnL].
VAA_00666 [glnL] activates VAA_0067 [glnG] by phosphorylation.
VAA_0067 [glnG] induces expression of VAA_00663 [glnA].
Nitrogen is linked to VAA_00666 [glnL] (relation type not given).
VAA_01564 [pgtC] activates VAA_01565 [pgtB].
VAA_01565 [pgtB] activates VAA_01566 [pgtA] by phosphorylation.
Succinate/(S)-Malate/L-Aspartate is linked to VAA_02300 [dctB] (relation type not given).
VAA_02300 [dctB] activates VAA_02301 [dctD] by phosphorylation.
VAA_02739 [rpoN] induces expression of VAA_00732 [pilA].
L-Noradrenaline/L-Adrenaline is linked to VAA_03292 [qseC] (relation type not given).
The complex of VAA_01902 [cheA]/VAA_01414 [cheA]/VAA_03386 [cheA] + VAA_01333 [aer] group (VAA_01333 [aer], VAA_03754 [mcp], VAA_03486 [mcp], VAA_03219 [mcp], VAA_03188 [mcp], VAA_03177 [mcp], VAA_01812 [mcp], VAA_03102 [mcp], VAA_03092 [mcp], VAA_01373 [mcp], VAA_01380 [mcp], VAA_01987 [mcp], VAA_01406 [mcp], VAA_01411 [mcp], VAA_01415 [mcp], VAA_01422 [mcp], VAA_1440 [mcp], VAA_00340 [mcp], VAA_01612 [mcp], VAA_04296 [mcp], VAA_01510 [mcp], VAA_00890 [mcp], VAA_00916 [mcp], VAA_00920 [mcp], VAA_01349 [mcp], VAA_01936 [mcp], VAA_01927 [mcp], VAA_01909 [mcp], VAA_01905 [mcp], VAA_02866 [mcp], VAA_02980 [mcp], VAA_00985 [mcp], VAA_02525 [mcp]) + VAA_01904 [cheW] group (VAA_01904 [cheW], VAA_01903 [cheW], VAA_01416 [cheW], VAA_03383 [cheW], VAA_03382 [cheW]) activates VAA_01901 [cheY] group (VAA_01901 [cheY], VAA_01412 [cheY], VAA_01443 [cheY], VAA_03388 [cheY]), VAA_01908 [cheB]/VAA_01419 [cheB]/VAA_03385 [cheB] and VAA_03054 [cheV] group (VAA_03054 [cheV], VAA_03326 [cheV], VAA_01256 [cheV], VAA_03525 [cheV]) by phosphorylation.
VAA_01908 [cheB]/VAA_01419 [cheB]/VAA_03385 [cheB] inhibits VAA_01333 [aer] group by demethylation.
VAA_01906 [cheR]/VAA_01417 [cheR]/VAA_03524 [cheR] activates VAA_01333 [aer] group by methylation.
CAI-1 is linked to VAA_01011 [cqsS] (relation type not given).
VAA_01011 [cqsS] activates VAA_02384 [luxU] by phosphorylation.
VAA_02384 [luxU] activates VAA_02385 [luxO] by phosphorylation.
AI-2 is linked to VAA_01546 [luxP] (relation type not given).
The complex of VAA_01548 [luxQ] + VAA_01546 [luxP] activates VAA_02384 [luxU] by phosphorylation.
Citrate is linked to VAA_02022 [dpiB] (relation type not given).
VAA_02022 [dpiB] activates VAA_02023 [dpiA] by phosphorylation.
VAA_02023 [dpiA] induces expression of VAA_02016 [citC], VAA_02025 [citD], VAA_02026 [citE], VAA_02027 [citF], VAA_02017 [citX]/VAA_02028 [citX] and VAA_02029 [citG].
N-(3-(S)-Hydroxybutyryl)homoserine lactone is linked to VAA_00957 [luxN] (relation type not given).
VAA_00957 [luxN] activates VAA_02384 [luxU] by phosphorylation.
VAA_03462 [flrA] induces expression of VAA_03461 [flrB].
VAA_03461 [flrB] activates VAA_03460 [flrC] by phosphorylation.
VAA_02739 [rpoN] induces expression of VAA_03461 [flrB].
VAA_01912 [hsbR] inhibits VAA_01910 [hsbA] by phosphorylation.
VAA_01910 [hsbA] inhibits VAA_03527 [flgM].
VAA_03527 [flgM] inhibits VAA_03389 [fliA].

## Genes
VAA_00542: PhoR [K07636; EC 2.7.13.3]
VAA_00543: PhoB [K07657]
VAA_01064: Phosphate-binding protein [K02040]
VAA_00541: Phosphate-binding protein [K02040]
VAA_01300: Phosphate-binding protein [K02040]
VAA_00623: EnvZ [K07638; EC 2.7.13.3]
VAA_00624: Two-component response regulator [K07659]
VAA_02572: CpxA [K07640; EC 2.7.13.3]
VAA_02573: CpxR [K07662]
VAA_02048: Two component system histidine kinase [K07639; EC 2.7.13.3]
VAA_01138: RstB [K07639; EC 2.7.13.3]
VAA_02049: Transcriptional regulator [K07661]
VAA_03741: DegQ [K04771; EC 3.4.21.107]
VAA_02964: Copper/Silver resistance periplasmic protein [K07798]
VAA_02965: Copper/Silver resistance inner membrane protein [K07787]
VAA_03292: QseC [K07645; EC 2.7.13.3]
VAA_03293: Two-component response regulator [K07666]
VAA_03470: Flagellin [K02406]
VAA_03469: Flagellin [K02406]
VAA_03467: Flagellin [K02406]
VAA_03511: Flagellin [K02406]
VAA_03510: Flagellin [K02406]
VAA_03389: FliA [K02405]
VAA_01162: Chemotaxis motA protein [K02556]
VAA_01560: TorS [K07647; EC 2.7.13.3]
VAA_02169: TorR [K07772]
VAA_02146: TorC [K03532]
VAA_02145: Trimethylamine-N-oxide reductase [K07811; EC 1.7.2.3]
VAA_02170: TorD [K03533]
VAA_03689: ArcB [K07648; EC 2.7.13.3]
VAA_03687: ArcA [K07773]
VAA_02015: TctA [K07793]
VAA_02014: hypothetical protein [K07794]
VAA_02052: TctB [K07794]
VAA_02013: Tricarboxylate-binding protein [K07795]
VAA_00846: DnaA [K02313]
VAA_02022: DpiB [K07700; EC 2.7.13.3]
VAA_02023: CitT [K07702]
VAA_02016: [Citrate [pro-3S]-lyase] ligase [K01910; EC 6.2.1.22]
VAA_02025: Citrate lyase acyl carrier protein [K01646]
VAA_02026: Citrate lyase beta chain [K01644; EC 4.1.3.34]
VAA_02027: Citrate lyase alpha chain [K01643; EC 2.8.3.10]
VAA_02017: hypothetical protein [K05964; EC 2.7.7.61]
VAA_02028: Apo-citrate lyase phosphoribosyl-dephospho-CoA transferase [K05964; EC 2.7.7.61]
VAA_02029: hypothetical protein [K05966; EC 2.4.2.52]
VAA_02950: Anaerobic C4-dicarboxylate transporter [K07792]
VAA_02566: Anaerobic C4-dicarboxylate transporter [K07792]
VAA_02226: NAD-dependent malic enzyme [K00027; EC 1.1.1.38]
VAA_01058: NarQ [K07674; EC 2.7.13.3]
VAA_01059: hypothetical protein [K07685]
VAA_02609: Fumarate reductase flavoprotein subunit [K00244; EC 1.3.5.1]
VAA_02608: Fumarate reductase iron-sulfur protein [K00245; EC 1.3.5.1]
VAA_02607: Fumarate reductase, 15 kDa hydrophobic [K00246]
VAA_02606: Fumarate reductase, 13 kDa hydrophobic [K00247]
VAA_01824: UhpC [K07783]
VAA_01562: Glycerol-3-phosphate transporter [K07783]
VAA_00943: UhpC [K07783]
VAA_00942: UhpB [K07675; EC 2.7.13.3]
VAA_00941: UhpA [K07686]
VAA_00940: Hexose phosphate transport protein [K07784]
VAA_01825: UhpB [K20263; EC 2.7.13.3]
VAA_01826: UhpA [K20264]
VAA_03116: GacA [K07689]
VAA_00708: Carbon storage regulator [K03563]
VAA_03253: VieS [K07679; EC 2.7.13.3]
VAA_00002: BvgA [K07690]
VAA_03579: [protein-PII] uridylyltransferase [K00990; EC 2.7.7.59]
VAA_03557: GlnK [K04751]
VAA_00666: NtrB [K07708; EC 2.7.13.3]
VAA_0067: Nitrogen regulation protein NR(I) [K07712]
VAA_00663: Glutamine synthetase [K01915; EC 6.3.1.2]
VAA_01564: Phosphoglycerate transport regulatory protein PGTC [K08478]
VAA_01565: PgtB [K08475; EC 2.7.13.3]
VAA_01566: PgtA [K08476]
VAA_02300: DctB [K10125; EC 2.7.13.3]
VAA_02301: DctD [K10126]
VAA_02739: RpoN [K03092]
VAA_00732: Type 4 prepilin protein pilA1 [K02650]
VAA_01906: Chemotaxis protein methyltransferase [K00575; EC 2.1.1.80]
VAA_01417: Chemotaxis protein methyltransferase [K00575; EC 2.1.1.80]
VAA_03524: Chemotaxis protein methyltransferase [K00575; EC 2.1.1.80]
VAA_03754: Methyl-accepting chemotaxis protein [K03406]
VAA_03486: Methyl-accepting chemotaxis protein [K03406]
VAA_03219: Methyl-accepting chemotaxis protein [K03406]
VAA_03188: Methyl-accepting chemotaxis protein [K03406]
VAA_03177: Methyl-accepting chemotaxis protein [K03406]
VAA_01812: Methyl-accepting chemotaxis protein [K03406]
VAA_03102: Methyl-accepting chemotaxis protein [K03406]
VAA_03092: Methyl-accepting chemotaxis protein [K03406]
VAA_01373: Methyl-accepting chemotaxis protein [K03406]
VAA_01380: Methyl-accepting chemotaxis protein [K03406]
VAA_01987: Methyl-accepting chemotaxis protein [K03406]
VAA_01406: Methyl-accepting chemotaxis protein [K03406]
VAA_01411: Methyl-accepting chemotaxis protein [K03406]
VAA_01415: Methyl-accepting chemotaxis protein [K03406]
VAA_01422: Methyl-accepting chemotaxis protein [K03406]
VAA_1440: Methyl-accepting chemotaxis protein [K03406]
VAA_00340: Methyl-accepting chemotaxis protein [K03406]
VAA_01612: Methyl-accepting chemotaxis protein [K03406]
VAA_04296: Methyl-accepting chemotaxis protein [K03406]
VAA_01510: Methyl-accepting chemotaxis protein [K03406]
VAA_00890: Methyl-accepting chemotaxis protein [K03406]
VAA_00916: Methyl-accepting chemotaxis protein [K03406]
VAA_00920: Methyl-accepting chemotaxis protein [K03406]
VAA_01349: Methyl-accepting chemotaxis protein [K03406]
VAA_01936: Methyl-accepting chemotaxis protein [K03406]
VAA_01927: Methyl-accepting chemotaxis protein [K03406]
VAA_01909: Methyl-accepting chemotaxis protein [K03406]
VAA_01905: Methyl-accepting chemotaxis protein [K03406]
VAA_02866: Methyl-accepting chemotaxis protein [K03406]
VAA_02980: Methyl-accepting chemotaxis protein [K03406]
VAA_00985: Methyl-accepting chemotaxis protein [K03406]
VAA_02525: Methyl-accepting chemotaxis protein [K03406]
VAA_01333: Aerotaxis receptor [K03776]
VAA_01904: CheW [K03408]
VAA_01903: CheW [K03408]
VAA_01416: CheW [K03408]
VAA_03383: CheW-like domain protein [K03408]
VAA_03382: CheW [K03408]
VAA_01902: CheA [K03407; EC 2.7.13.3]
VAA_01414: CheA [K03407; EC 2.7.13.3]
VAA_03386: CheA [K03407; EC 2.7.13.3]
VAA_01901: CheY [K03413]
VAA_01412: CheY [K03413]
VAA_01443: Two-component response regulator [K03413]
VAA_03388: CheY [K03413]
VAA_01908: Protein-glutamate methylesterase [K03412; EC 3.1.1.61, 3.5.1.44]
VAA_01419: Protein-glutamate methylesterase [K03412; EC 3.1.1.61, 3.5.1.44]
VAA_03385: Protein-glutamate methylesterase [K03412; EC 3.1.1.61, 3.5.1.44]
VAA_03054: CheV [K03415]
VAA_03326: CheV [K03415]
VAA_01256: CheV [K03415]
VAA_03525: CheV [K03415]
VAA_01546: LuxP protein precursor [K10910]
VAA_01548: LuxQ [K10909; EC 2.7.13.3, 3.1.3.-]
VAA_01011: LuxN [K10916; EC 2.7.13.3, 3.1.3.-]
VAA_00957: LuxN [K15850; EC 2.7.13.3, 3.1.3.-]
VAA_02384: LuxU [K10911]
VAA_02385: LuxO [K10912]
VAA_00743: Hemagglutinin/protease regulatory protein [K10913]
VAA_03908: C4-dicarboxylate-binding protein [K11688]
VAA_02303: C4-dicarboxylate transporter small subunit [K11689]
VAA_02302: hypothetical protein [K11690]
VAA_03462: FleQ [K10941]
VAA_03461: FleS [K10942; EC 2.7.13.3]
VAA_03460: FleR [K10943]
VAA_02651: Catabolite gene activator [K10914]
VAA_01664: Glutaminase [K01425; EC 3.5.1.2]
VAA_03736: Ubiquinol-cytochrome c reductase iron-sulfur subunit [K00411; EC 7.1.1.8]
VAA_03735: Cytochrome b [K00412]
VAA_03734: hypothetical protein [K00413]
VAA_01850: Cytochrome c oxidase polypeptide I [K00404; EC 7.1.1.9]
VAA_01849: cytochrome c oxidase, monoheme subunit, membrane-bound [K00405]
VAA_01848: Hypothetical protein [K00407]
VAA_01847: cytochrome c oxidase, diheme subunit, membrane-bound [K00406]
VAA_03161: Cytochrome d ubiquinol oxidase subunit [K00425; EC 7.1.1.7]
VAA_01364: Cytochrome d ubiquinol oxidase subunit [K00425; EC 7.1.1.7]
VAA_03160: Cytochrome d ubiquinol oxidase subunit [K00426; EC 7.1.1.7]
VAA_01363: Cytochrome d ubiquinol oxidase subunit [K00426; EC 7.1.1.7]
VAA_03159: YbgT [K00424; EC 7.1.1.7]
VAA_01362: YbgT [K00424; EC 7.1.1.7]
VAA_03089: hypothetical protein [K12530]
VAA_03090: Type I secretion adaptor protein [K12532]
VAA_03091: Type I protein secretion ATP-binding protein [K12531]
VAA_03750: Type I secretion outer membrane [K12340]
VAA_02512: hypothetical protein [K01991]
VAA_02513: Protein tyrosine phosphatase [K25307; EC 3.1.3.48]
VAA_02514: Chain length regulator (capsular polysaccharide biosynthesis) [K16692; EC 2.7.10.3]
VAA_01129: UDP-N-acetylglucosamine 2-epimerase [K01791; EC 5.1.3.14]
VAA_01128: UDP-N-acetyl-D-mannosamine 6-dehydrogenase [K02472; EC 1.1.1.336]
VAA_02387: hypothetical protein [K01179; EC 3.2.1.4]
VAA_01912: Sensory transduction protein kinase [K20977]
VAA_01910: Anti-anti-sigma regulatory factor (antagonist of anti-sigma factor) [K20978]
VAA_03527: FlgM [K02398]
